One subsystem of KBase model GCF_001444425.1, a genome-scale metabolic model of Pseudohongiella spirulinae: 4 reactions and 7 genes.
The model file names no subsystems; reactions are grouped by the subsystem or pathway that their identifiers have in BiGG, VMH, KEGG or MetaCyc, so a group may be only a fragment of its pathway.

- S-Adenosyl-L-methionine + S + Dethiobiotin -> L-Methionine + H+ + BIOT + 5'-Deoxyadenosine in the cytosol. Biotin synthase (EC 2.8.1.6), encoded by PS2015_RS13430.
- NADH + H+ + 2-C-methyl-D-erythritol2-4-cyclodiphosphate -> H2O + NAD + 1-Hydroxy-2-methyl-2-butenyl 4-diphosphate in the cytosol. 2C-methyl-D-erythritol 2,4 cyclodiphosphate dehydratase, encoded by PS2015_RS06030.
- ATP + L-Tyrosine + L-Cysteine + 1-deoxy-D-xylulose5-phosphate -> H2O + CO2 + PPi + AMP + L-Alanine + 2 H+ + 4-Methyl-5--2-phosphoethyl-thiazole + 4-Hydroxy-benzylalcohol in the cytosol. thiazole phosphate synthesis, encoded by PS2015_RS10860 and PS2015_RS06535 and PS2015_RS14880 and PS2015_RS03795 and PS2015_RS14875.
- S-Adenosyl-L-methionine + 2-Demethylmenaquinone 8 -> S-Adenosyl-homocysteine + H+ + Menaquinone 8 in the cytosol. S-adenosylmethione:2-demethylmenaquinone methyltransferase, no gene assigned.

Subsystem: Cofactor and Prosthetic Group Biosynthesis